1074049.0 (lanl/friendlyNets): Sulfur metabolism
Organism: Candidatus Burkholderia crenata
3 reactions and 3 genes.
The model file names no subsystems; reactions are grouped by the subsystem or pathway that their identifiers have in BiGG, VMH, KEGG or MetaCyc, so a group may be only a fragment of its pathway.

1. adenosine 3',5'-bisphosphate,sulfite:oxidized-thioredoxin oxidoreductase (3'-phosphoadenosine-5'-phosphosulfate -forming), EC 1.8.4.8
   3-phosphoadenylylsulfate + trdrd -> Adenosine 3-5-bisphosphate + H+ + Sulfite + trdox  (cytosol)
   Genes: WP_050381696.1 or WP_050382416.1

2. hydrogen-sulfide:NADP+ oxidoreductase, EC 1.8.1.2, 1.8.2.2
   3 H2O + 3 NADP + H2S <-> 3 NADPH + 3 H+ + Sulfite  (cytosol)
   Genes: WP_050381695.1

3. rxn40040_c0
   5 H2O + 8 Cytochrome c3+ + H2S2O3 -> 2 Sulfate + 11 H+ + 8 Cytochrome c2+  (cytosol)

Genes: WP_050381696.1, WP_050382416.1, WP_050381695.1